One subsystem of 1316409.3 (emmamglass/PATHGENN), a genome-scale metabolic model of Streptococcus sp. HSISB1: 79 reactions and 78 genes.
The model file names no subsystems; reactions are grouped by the subsystem or pathway that their identifiers have in BiGG, VMH, KEGG or MetaCyc, so a group may be only a fragment of its pathway.
Identifiers like sga:GALLO_1281 are KEGG genes, often of other species, which seem to stand in for this genome's matching genes.

1. Gtp Diphosphokinase, EC 2.7.6.5
   GTP + ATP <=> AMP + Guanosine 5'-triphosphate,3'-diphosphate + 2 H+  (cytosol)
   Genes: sga:GALLO_1281 or slu:KE3_0122 or slu:KE3_0837 or lai:LAC30SC_07970

2. Guanosine-5'-Triphosphate,3'-Diphosphate Pyrophosphatase, EC 3.6.1.11, 3.6.1.40
   H2O + Guanosine 5'-triphosphate,3'-diphosphate => Guanosine 3',5'-bis(diphosphate) + Phosphate + H+  (cytosol)
   Genes: tav:G4V39_10830

3. Guanosine-3',5'-bis(diphosphate) 3'-pyrophosphohydrolase, EC 3.1.7.2
   H2O + Guanosine 3',5'-bis(diphosphate) => PPi + GDP  (cytosol)
   Genes: slu:KE3_0122 or ral:Rumal_2551

4. APS:ATP adenylyltransferase, EC 2.7.7.53
   APS + ATP => Sulfate + AppppA + H+  (cytosol)
   Genes: cef:CE0265

5. Bis(5'-Nucleosyl)-Tetraphosphatase (Symmetrical), EC 3.6.1.41
   H2O + AppppA <=> 2 ADP  (cytosol)
   Genes: esu:EUS_18920

6. P1,P4-Bis(5'-Adenosyl)-Tetraphosphate Adenylohydrolase, EC 3.6.1.17, 3.6.1.61
   H2O + AppppA <=> ATP + AMP + H+  (cytosol)
   Genes: abi:Aboo_0905

7. ADP:ATP adenylyltransferase, EC 2.7.7.53
   ATP + ADP => Phosphate + H+ + AppppA  (cytosol)
   Genes: cef:CE0265

8. Phosphoribosylaminoimidazole-Succinocarboxamide Synthetase, EC 6.3.2.6
   5'-Phosphoribosyl-4-carboxy-5-aminoimidazole + ATP + L-Aspartate => SAICAR + ADP + Phosphate + 2 H+  (cytosol)
   Genes: slu:KE3_0324

9. 6-N-(1,2-Dicarboxyethyl)Amp Amp-Lyase, EC 4.3.2.2
   SAICAR <=> Fumarate + AICAR  (cytosol)
   Genes: sif:Sinf_0037

10. 6-N-(1,2-dicarboxyethyl)AMP AMP-lyase, EC 4.3.2.2
   Adenylosuccinate <=> AMP + Fumarate  (cytosol)
   Genes: sif:Sinf_0037

11. 10-Formyltetrahydrofolate:5'-phosphoribosyl-5-amino-4-, EC 2.1.2.3
   10-Formyltetrahydrofolate + AICAR <=> FAICAR + Tetrahydrofolate  (cytosol)
   Genes: sif:Sinf_0032

12. Phosphoribosylglycinamide Formyltransferase, EC 2.1.2.2
   10-Formyltetrahydrofolate + GAR <=> H+ + Tetrahydrofolate + N-Formyl-GAR  (cytosol)
   Genes: sga:GALLO_0029

13. Phosphoribosylformylglycinamidine Synthase, EC 6.3.5.3
   N-Formyl-GAR + H2O + ATP + L-Glutamine => 5'-Phosphoribosylformylglycinamidine + ADP + Phosphate + L-Glutamate + H+  (cytosol)
   Genes: sga:GALLO_0026

14. Phosphoribosylformylglycinamidine Cyclo-Ligase, EC 6.3.3.1
   ATP + 5'-Phosphoribosylformylglycinamidine <=> ADP + Phosphate + H+ + AIR  (cytosol)
   Genes: clt:CM240_2724 or ruk:A4V00_16220 or bpro:PMF13cell1_05378 or sga:GALLO_0028

15. 5-Amino-1-(5-Phospho-D-Ribosyl)Imidazole:Carbon-Dioxide Ligase (Adp-Forming), EC 6.3.4.18
   AIR + ATP + H2CO3 => 5-phosphoribosyl-5-carboxyaminoimidazole + ADP + Phosphate + 2 H+  (cytosol)
   Genes: sif:Sinf_0036

16. IMP 1,2-hydrolase (decyclizing), EC 2.1.2.3, 3.5.4.10
   FAICAR => H2O + IMP  (cytosol)
   Genes: sif:Sinf_0032

17. IMP dehydrogenase, EC 1.1.1.205
   H2O + NAD + IMP <=> NADH + H+ + XMP  (cytosol)
   Genes: acf:AciM339_0729 or sgg:SGGBAA2069_c23010 or bvs:BARVI_12880

18. Xanthosine 5'-Phosphate Phosphohydrolase, EC 3.1.3.5
   H2O + XMP => Phosphate + Xanthosine  (cytosol)
   Genes: bih:BIP78_1623 or sif:Sinf_1015 or llm:llmg_0192 or paea:R70723_06215 or hda:BB347_09580 or tco:Theco_1499 or cprv:CYPRO_1799

19. RXN0-363, EC 3.2.2.1, 3.2.2.8
   H2O + Xanthosine <=> D-Ribose + XAN  (cytosol)
   Genes: slu:KE3_1439

20. Xanthosine:Orthophosphate Ribosyltransferase, EC 2.4.2.-, 2.4.2.1
   XAN + Ribose 1-phosphate => Xanthosine + Phosphate  (cytosol)
   Genes: sga:GALLO_0941 or ols:Olsu_1422 or sif:Sinf_0708 or slu:KE3_0768

21. Xmp:Pyrophosphate Phosphoribosyltransferase, EC 2.4.2.22, 2.4.2.8
   PRPP + XAN => PPi + H+ + XMP  (cytosol)
   Genes: ddr:Deide_04030 or slu:KE3_0851 or slu:KE3_0015

22. Gmp Synthetase, EC 6.3.4.1, 6.3.5.2
   ATP + NH3 + XMP => PPi + AMP + 3 H+ + GMP  (cytosol)
   Genes: slu:KE3_0926 or sga:GALLO_1050

23. Inosine-5'-Phosphate:Nadp+ Oxidoreductase (Aminating), EC 1.6.6.8, 1.7.1.7
   GMP + NADPH + 2 H+ => IMP + NADP + NH3  (cytosol)
   Genes: slu:KE3_0850

24. 5'-AMP nucleotidase, EC 3.1.3.5, 3.1.3.99
   H2O + IMP <=> Phosphate + Inosine  (cytosol)
   Genes: bih:BIP78_1623 or sif:Sinf_1015 or llm:llmg_0192 or paea:R70723_06215 or hda:BB347_09580 or tco:Theco_1499 or cprv:CYPRO_1799

25. Inosinase, EC 3.2.2.1, 3.2.2.2
   H2O + Inosine <=> HYXN + beta-D-Ribofuranose  (cytosol)
   Genes: slu:KE3_1439

26. Inosine:Phosphate Alpha-D-Ribosyltransferase, EC 2.4.2.1, 2.4.2.15
   HYXN + Ribose 1-phosphate => Inosine + Phosphate  (cytosol)
   Genes: sga:GALLO_0941 or ols:Olsu_1422 or sif:Sinf_0708 or slu:KE3_0768

27. Adenosine Deaminase, EC 3.5.4.4
   H2O + H+ + Adenosine <=> NH3 + Inosine  (cytosol)
   Genes: sif:Sinf_1293

28. Deoxyinosine:orthophosphate ribosyltransferase, EC 2.4.2.1, 2.4.2.4
   HYXN + deoxyribose-1-phosphate => Deoxyinosine + Phosphate  (cytosol)
   Genes: sga:GALLO_0941 or ols:Olsu_1422 or sif:Sinf_0708 or slu:KE3_0768

29. Deoxyadenosine Aminohydrolase, EC 3.5.4.4
   H2O + H+ + Deoxyadenosine <=> NH3 + Deoxyinosine  (cytosol)
   Genes: sif:Sinf_1293

30. Hypoxanthine Phosphoribosyltransferase, EC 2.4.2.8
   PRPP + HYXN => PPi + H+ + IMP  (cytosol)
   Genes: slu:KE3_0015

31. ADENYLOSUCCINATE-SYNTHASE-RXN, EC 6.3.4.4
   GTP + L-Aspartate + IMP => Adenylosuccinate + Phosphate + GDP + 2 H+  (cytosol)
   Genes: slu:KE3_1919

32. Guanosine ribohydrolase, EC 3.2.2.1
   H2O + Guanosine <=> Guanine + beta-D-Ribofuranose  (cytosol)
   Genes: slu:KE3_1439

33. Deoxyguanosine:orthophosphate ribosyltransferase, EC 2.4.2.1, 2.4.2.4
   Guanine + deoxyribose-1-phosphate => Deoxyguanosine + Phosphate  (cytosol)
   Genes: sga:GALLO_0941 or ols:Olsu_1422 or sif:Sinf_0708 or slu:KE3_0768

34. Purine Nucleoside Phosphorylase, EC 2.4.2.1, 2.4.2.15
   Guanine + Ribose 1-phosphate => Guanosine + Phosphate  (cytosol)
   Genes: sga:GALLO_0941 or ols:Olsu_1422 or sif:Sinf_0708 or slu:KE3_0768

35. 5'-AMP nucleotidase, EC 3.1.3.5
   H2O + GMP <=> Phosphate + Guanosine  (cytosol)
   Genes: bih:BIP78_1623 or sif:Sinf_1015 or llm:llmg_0192 or paea:R70723_06215 or hda:BB347_09580 or tco:Theco_1499 or cprv:CYPRO_1799

36. Diphosphate 5-Phospho-Alpha-D-Ribosyltransferase, EC 2.4.2.22, 2.4.2.7, 2.4.2.8
   PRPP + Guanine => PPi + H+ + GMP  (cytosol)
   Genes: ddr:Deide_04030 or syf:Synpcc7942_2454 or stb:SGPB_0686 or slu:KE3_0851 or slu:KE3_0015

37. Guanylate Kinase, EC 2.7.4.8
   ATP + H+ + GMP <=> ADP + GDP  (cytosol)
   Genes: sga:GALLO_0488

38. N-Ribosyladenine Ribohydrolase, EC 3.2.2.1, 3.2.2.7
   H2O + Adenosine <=> Adenine + beta-D-Ribofuranose  (cytosol)
   Genes: slu:KE3_1439

39. Purine Nucleoside Phosphorylase, EC 2.4.2.1
   Adenosine + Phosphate <=> Adenine + Ribose 1-phosphate  (cytosol)
   Genes: sga:GALLO_0941 or ols:Olsu_1422 or sif:Sinf_0708 or slu:KE3_0768

40. Deoxyadenosine:orthophosphate ribosyltransferase, EC 2.4.2.1
   Adenine + deoxyribose-1-phosphate => Deoxyadenosine + Phosphate  (cytosol)
   Genes: sga:GALLO_0941 or ols:Olsu_1422 or sif:Sinf_0708 or slu:KE3_0768

41. ATP:deoxyadenosine 5'-phosphotransferase, EC 2.7.1.76
   ATP + Deoxyadenosine <=> ADP + H+ + dAMP  (cytosol)
   Genes: lde:LDBND_2039

42. Atp:Damp Phosphotransferase, EC 2.7.4.11, 2.7.4.3
   dAMP + ATP + H+ <=> dADP + ADP  (cytosol)
   Genes: sif:Sinf_0067

43. Dadp Phosphotransferase, EC 2.7.4.6
   ATP + dADP <=> ADP + dATP  (cytosol)
   Genes: slu:KE3_1328

44. dATP:pyruvate 2-O-phosphotransferase, EC 2.7.1.40
   Phosphoenolpyruvate + H+ + dADP <=> Pyruvate + dATP  (cytosol)
   Genes: slu:KE3_0820

45. GTP:pyruvate 2-O-phosphotransferase, EC 2.7.1.40
   GDP + Phosphoenolpyruvate + H+ <=> Pyruvate + GTP  (cytosol)
   Genes: slu:KE3_0820

46. dATP:pyruvate O2-phosphotransferase, EC 2.7.1.40
   Phosphoenolpyruvate + H+ + dGDP <=> Pyruvate + dGTP  (cytosol)
   Genes: slu:KE3_0820

47. 2'-Deoxyguanosine 5'-triphosphate diphosphohydrolase, EC 3.6.1.-, 3.6.1.19
   dGTP + H2O => dGMP + PPi + 2 H+  (cytosol)
   Genes: ntr:B0W44_04475 or slu:KE3_1662

48. 2'-Deoxyguanosine 5'-monophosphate phosphohydrolase, EC 3.1.3.5
   H2O + dGMP => Phosphate + Deoxyguanosine  (cytosol)
   Genes: bih:BIP78_1623 or sif:Sinf_1015 or llm:llmg_0192 or paea:R70723_06215 or hda:BB347_09580 or tco:Theco_1499 or cprv:CYPRO_1799

49. Dgmp Phosphotransferase, EC 2.7.4.12, 2.7.4.8
   ATP + H+ + dGMP <=> ADP + dGDP  (cytosol)
   Genes: sga:GALLO_0488

50. Dgdp Phosphotransferase, EC 2.7.4.6
   ATP + dGDP <=> ADP + dGTP  (cytosol)
   Genes: slu:KE3_1328

51. 2'-Deoxyguanosine 5'-diphosphate:oxidized-thioredoxin, EC 1.17.4.1
   GDP + trdrd <=> H2O + dGDP + trdox  (cytosol)
   Genes: slu:KE3_0650 or sif:Sinf_0578 or jpo:G7058_09485 or amt:Amet_4520

52. 2'-Deoxyadenosine 5'-diphosphate:oxidized-thioredoxin, EC 1.17.4.1
   ADP + trdrd <=> H2O + dADP + trdox  (cytosol)
   Genes: slu:KE3_0650 or sif:Sinf_0578 or jpo:G7058_09485 or amt:Amet_4520

53. 2'-Deoxyadenosine 5'-monophosphate phosphohydrolase, EC 3.1.3.5
   H2O + dAMP => Phosphate + Deoxyadenosine  (cytosol)
   Genes: bih:BIP78_1623 or sif:Sinf_1015 or llm:llmg_0192 or paea:R70723_06215 or hda:BB347_09580 or tco:Theco_1499 or cprv:CYPRO_1799

54. ADENPRIBOSYLTRAN-RXN, EC 2.4.2.7, 2.4.2.8
   PRPP + Adenine => PPi + AMP + H+  (cytosol)
   Genes: syf:Synpcc7942_2454 or stb:SGPB_0686 or slu:KE3_0015

55. GMP synthase, EC 6.3.5.2
   H2O + ATP + L-Glutamine + XMP => PPi + AMP + L-Glutamate + 3 H+ + GMP  (cytosol)
   Genes: slu:KE3_0926 or sga:GALLO_1050

56. xanthine:NAD+ oxidoreductase, EC 1.1.1.204, 1.17.1.4
   H2O + NAD + XAN <=> Urate + NADH + H+  (cytosol)

57. Urate,Nadh:Oxygen Oxidoreductase (5-Hydroxyisourate Forming), EC 1.14.13.113
   Urate + NADH + O2 + H+ => 5-Hydroxyisourate + H2O + NAD  (cytosol)
   Genes: kgy:EHF36_08190

58. GTP diphosphohydrolase (diphosphate-forming), EC 3.6.1.19, 3.6.1.8
   H2O + GTP => PPi + 2 H+ + GMP  (cytosol)
   Genes: ntr:B0W44_04475 or slu:KE3_1662

59. Sulfate Adenylyltransferase, EC 2.7.7.4
   PPi + APS => ATP + Sulfate  (cytosol)
   Genes: cfm:BJL90_12025 or gur:Gura_3828 or sphs:ETR14_17095 or fer:FNB15_04195 or rpe:RPE_1761 or bvl:BF3285c1_0489

60. Adenylylsulfate Kinase, EC 2.7.1.25
   ATP + APS <=> 3-phosphoadenylylsulfate + ADP + H+  (cytosol)
   Genes: cfm:BJL90_12025 or gur:Gura_3828 or sphs:ETR14_17095 or fer:FNB15_04195 or rpe:RPE_1761 or bvl:BF3285c1_0489

61. Adenylokinase, EC 2.7.4.3
   ATP + AMP + H+ <=> 2 ADP  (cytosol)
   Genes: sif:Sinf_0067

62. 3.6.4.9-RXN, EC 3.6.1.15, 3.6.1.3, 3.6.1.5
   H2O + ATP => ADP + Phosphate + H+  (cytosol)
   Genes: cmq:B840_02390 or sif:Sinf_0357 or saf:SULAZ_1426 or chg:AXF12_06605 or kur:ASO14_290 or aaxa:NCTC10138_00241

63. P1,P4-Bis(5'-nucleosyl)-tetraphosphate nucleotidohydrolase, EC 3.6.1.17
   XppppX + H2O => H+ + XMP + XTP  (cytosol)
   Genes: abi:Aboo_0905

64. XTP pyrophosphohydrolase, EC 3.6.1.-, 3.6.1.19, 3.6.1.66
   XTP + H2O => XMP + PPi + 2 H+  (cytosol)
   Genes: ntr:B0W44_04475 or slu:KE3_1662

65. Bis(5'-Nucleosyl)-Tetraphosphatase (Asymmetrical), EC 3.6.1.17
   GppppG + H2O => GTP + H+ + GMP  (cytosol)
   Genes: abi:Aboo_0905

66. 5'-Nucleotidase, EC 3.1.3.5
   H2O + AMP => Phosphate + Adenosine  (cytosol)
   Genes: bih:BIP78_1623 or sif:Sinf_1015 or llm:llmg_0192 or paea:R70723_06215 or hda:BB347_09580 or tco:Theco_1499 or cprv:CYPRO_1799

67. Glutamine Ribosylpyrophosphate 5-Phosphate Amidotransferase, EC 2.4.2.14
   H2O + L-Glutamine + PRPP => PPi + L-Glutamate + H+ + 5-Phosphoribosylamine  (cytosol)
   Genes: slu:KE3_0326

68. Phosphoribosylglycinamide Synthetase, EC 6.3.4.13
   5-Phosphoribosylamine + ATP + Glycine => GAR + ADP + Phosphate + H+  (cytosol)
   Genes: slu:KE3_0330

69. Adenylate Cyclase, Nucleus, EC 4.6.1.1
   ATP => cAMP + PPi + H+  (cytosol)
   Genes: bof:FQV39_14950 or arp:NIES39_E02730 or dfl:DFE_0830 or msl:Msil_1887 or aba:Acid345_2395

70. Guanylate Cyclase, Nucleus, EC 4.6.1.1, 4.6.1.2
   GTP => cGMP + PPi + H+  (cytosol)
   Genes: bof:FQV39_14950 or arp:NIES39_E02730 or dfl:DFE_0830 or msl:Msil_1887 or aba:Acid345_2395

71. ATP:IDP phosphotransferase, EC 2.7.4.6
   ATP + IDP <=> ADP + ITP  (cytosol)
   Genes: slu:KE3_1328

72. Inosine 5'-triphosphate pyrophosphohydrolase, EC 3.6.1.-, 3.6.1.19, 3.6.1.8
   H2O + ITP => PPi + 2 H+ + IMP  (cytosol)
   Genes: ntr:B0W44_04475 or slu:KE3_1662

73. ATP:ADP phosphatransferase
   =>
   Genes: slu:KE3_1328 Closed in the default model.

74. Gdp Phosphotransferase, EC 2.7.4.6
   ATP + GDP <=> ADP + GTP  (cytosol)
   Genes: slu:KE3_1328

75. Atp:Didp Phosphotransferase, EC 2.7.4.6
   dIDP + ATP <=> dITP + ADP  (cytosol)
   Genes: slu:KE3_1328

76. 2'-Deoxyinosine-5'-triphosphate pyrophosphohydrolase, EC 3.6.1.-, 3.6.1.19
   dITP + H2O => dIMP + PPi + 2 H+  (cytosol)
   Genes: ntr:B0W44_04475 or slu:KE3_1662

77. 1-(5'-Phosphoribosyl)-5-Amino-4-Imidazolecarboxamide:Pyrophosphate Phosphoribosyltransferase, EC 2.4.2.7
   5-Amino-4-imidazolecarboxyamide + PRPP => AICAR + PPi + H+  (cytosol)
   Genes: syf:Synpcc7942_2454 or stb:SGPB_0686

78. Adp-Ribose Pyrophosphatase, EC 3.6.1.-, 3.6.1.13, 3.6.1.21
   ADPribose + H2O => AMP + 2 H+ + ribose-5-phosphate  (cytosol)
   Genes: sga:GALLO_1721 or carg:RSJ17_12225

79. 5-carboxyamino-1-(5-phospho-D-ribosyl)imidazole carboxymutase, EC 5.4.99.18
   5'-Phosphoribosyl-4-carboxy-5-aminoimidazole => H+ + 5-phosphoribosyl-5-carboxyaminoimidazole  (cytosol)
   Genes: sif:Sinf_0035

Subsystem: Purine metabolism